M_tuberculosis_iNJ661m (ankueken/network_reduction_by_balanced_complexes): Vitamins and Cofactor Biosynthesis
Organism: an organism or community that the file does not name
4 reactions.
The model file names no subsystems; reactions are grouped by the subsystem or pathway that their identifiers have in BiGG, VMH, KEGG or MetaCyc, so a group may be only a fragment of its pathway.

1. Hydroxymethylpyrimidine kinase (CTP) (HMPK2)
   4-Amino-5-hydroxymethyl-2-methylpyrimidine + CTP C9H12N3O14P3 → 4-Amino-2-methyl-5-phosphomethylpyrimidine + CDP C9H12N3O11P2 + H+  (cytosol)

2. Hydroxymethylpyrimidine kinase (UTP) (HMPK3)
   4-Amino-5-hydroxymethyl-2-methylpyrimidine + UTP C9H11N2O15P3 → 4-Amino-2-methyl-5-phosphomethylpyrimidine + H+ + UDP C9H11N2O12P2  (cytosol)

3. Hydroxymethylpyrimidine kinase (GTP) (HMPK4)
   4-Amino-5-hydroxymethyl-2-methylpyrimidine + GTP C10H12N5O14P3 → 4-Amino-2-methyl-5-phosphomethylpyrimidine + GDP C10H12N5O11P2 + H+  (cytosol)

4. Phosphopantothenate-cysteine ligase (PPNCL), EC 6.3.2.5
   D-4'-Phosphopantothenate + CTP C9H12N3O14P3 + L-Cysteine → N-((R)-4-Phosphopantothenoyl)-L-cysteine + CDP C9H12N3O11P2 + H+ + Phosphate  (cytosol)